Treponema_bryantii_NK4A124_[TrebryNK4A124_FD] (thh32/MiMiC2): 2-methylcitrate cycle II
Organism: Treponema bryantii NK4A124
3 reactions and 2 genes.

1. Propanoate:CoA ligase (AMP-forming), EC 6.2.1.17
   ATP + CoA + Propionate => H+ + AMP + PPi + Propionyl-CoA  (cytosol)
   Genes: scaffold00008_129241_127694 or scaffold00009_126757_125171

2. ATP:propanoate adenylyltransferase, EC 6.2.1.17
   ATP + Propionate => PPi + Propionyladenylate  (cytosol)
   Genes: scaffold00008_129241_127694 or scaffold00009_126757_125171

3. Propionyladenylate:CoA propionyltransferase, EC 6.2.1.17
   CoA + Propionyladenylate => H+ + AMP + Propionyl-CoA  (cytosol)
   Genes: scaffold00008_129241_127694 or scaffold00009_126757_125171

Genes: scaffold00008_129241_127694, scaffold00009_126757_125171